Serinicoccus-marinus (paromita98/RECONSTRUCTION-OF-GENOME-SCALE-METABOLIC-MODEL): glucosinolate biosynthesis from homomethionine
Organism: Serinicoccus marinus
7 reactions and 3 genes.

1. L-Cysteine hydrogen-sulfide-lyase (deaminating; pyruvate-forming) (rxn00566_c0), EC 4.4.1.1, 4.2.1.15
   H2O + L-Cysteine → H+ + Pyruvate + NH3 + H2S  (cytosol)
   Genes: NZ_CP043808_1_2848723_2850042 or NZ_CP043808_1_2942709_2941543 or NZ_CP043808_1_397214_396249

2. L-Cystine L-Cysteine-lyase (deaminating) (rxn01735_c0), EC 4.4.1.1, 4.2.1.15
   H2O + L-Cystine ⇌ Pyruvate + NH3 + Thiocysteine  (cytosol)
   Genes: NZ_CP043808_1_2848723_2850042 or NZ_CP043808_1_2942709_2941543 or NZ_CP043808_1_397214_396249

3. Cystathionine L-homocysteine-lyase (deaminating) (rxn00950_c0), EC 4.4.1.13, 4.4.1.6, 4.4.1.8
   H2O + Cystathionine → Pyruvate + NH3 + Homocysteine  (cytosol)

4. Selenocystathionine L-homocysteine-lyase (deaminating) (rxn03379_c0), EC 4.4.1.13, 4.4.1.6, 4.4.1.8
   H2O + Selenocystathionine → Pyruvate + NH3 + Selenohomocysteine  (cytosol)

5. S-Alkyl-L-cysteine alkylthiol-lyase (deaminating) (rxn06282_c0), EC 4.4.1.13, 4.4.1.6, 4.4.1.8
   H2O + H+ + S-Alkyl-L-cysteine → Pyruvate + NH3 + Alkyl thiol  (cytosol)

6. RS-CH2-CH(NH3+)COO- thiol-lyase (deaminating) (rxn06404_c0), EC 4.4.1.13, 4.4.1.6, 4.4.1.8
   H2O + H+ + S-Aryl-L-cysteine → Pyruvate + NH3 + RSH  (cytosol)

7. L-cystathionine L-homocysteine-lyase (deaminating; pyruvate-forming) (rxn15166_c0), EC 4.4.1.13, 4.4.1.6, 4.4.1.8
   H2O + (2R)-2-azaniumyl-4-{[(2R)-2-azaniumyl-2-carboxylatoethyl]sulfanyl}butanoate → Pyruvate + NH3 + Homocysteine  (cytosol)